Porphyrin and chlorophyll metabolism in an organism or community that the file does not name
Subsystem of Mageeibacillus_0 (cgj-tang/MAMBO_MCMC_run), a genome-scale metabolic model of an organism or community that the file does not name. It holds 25 reactions and 1 gene.
The model file names no subsystems; reactions are grouped by the subsystem or pathway that their identifiers have in BiGG, VMH, KEGG or MetaCyc, so a group may be only a fragment of its pathway.

1. L-Glutamate:tRNA(Glu) ligase (AMP-forming) (rxn06937_c0), EC 6.1.1.17, 6.1.1.24
   ATP + L-Glutamate + H+ + tRNA-Glu -> PPi + AMP + L-Glutamyl-tRNA-Glu  (cytosol_0)
   Genes: kb|g.3028.peg.1054

2. ATP:cobinamide Cobeta-adenosyltransferase (rxn05029_c0), EC 2.5.1.17
   ATP + Cobinamide -> Triphosphate + Adenosyl cobinamide  (cytosol_0)
   Genes: unknown gene

3. ATP:cob(I)yrinic acid-a,c-diamide Cobeta-adenosyltransferase (rxn03535_c0), EC 2.5.1.17
   Triphosphate + Adenosyl cobyrinate diamide -> ATP + Cob(I)yrinate diamide  (cytosol_0)
   Genes: unknown gene

4. Adenosyl cobinamide kinase (rxn03536_c0), EC 2.7.1.156
   ATP + Adenosyl cobinamide -> ADP + H+ + Adenosyl cobinamide phosphate  (cytosol_0)
   Genes: unknown gene

5. Adenosyl cobinamide phosphate guanyltransferase (rxn03537_c0), EC 2.7.7.62
   GTP + H+ + Adenosyl cobinamide phosphate -> PPi + Adenosylcobinamide-GDP  (cytosol_0)
   Genes: unknown gene

6. Adenosylcobalamin 5'-phosphate synthase (rxn03538_c0), EC 2.7.8.26
   alpha-Ribazole + Adenosylcobinamide-GDP -> GMP + Calomide  (cytosol_0)
   Genes: unknown gene

7. adenosylcobyric acid:(R)-1-aminopropan-2-ol ligase (ADP-forming) (rxn05054_c0), EC 6.3.1.10
   ADP + Phosphate + H+ + Adenosyl cobinamide -> ATP + 1-Aminopropan-2-ol + Adenosylcobyric acid  (cytosol_0)
   Genes: unknown gene

8. adenosylcobyric acid synthase (glutamine-hydrolysing) (rxn03540_c0), EC 6.3.5.10
   4 ADP + 4 Phosphate + 4 L-Glutamate + 4 H+ + Adenosylcobyric acid -> 4 H2O + 4 ATP + 4 L-Glutamine + Adenosyl cobyrinate diamide  (cytosol_0)
   Genes: unknown gene

9. cobaltochelatase (rxn10476_c0), EC 6.6.1.2
   ADP + Phosphate + 2 H+ + Cob(II)yrinate diamide -> H2O + ATP + Co2+ + Hydrogenobyrinate diamide  (cytosol_0)
   Genes: unknown gene

10. Precorrin 8X 11,12-methylmutase (rxn03512_c0), EC 5.4.1.2, 5.4.99.61
   Hydrogenobyrinate -> H+ + Precorrin 8  (cytosol_0)
   Genes: unknown gene

11. S-Adenosyl-L-methionine:1-precorrin-6Y C5,15-methyltransferase (rxn03491_c0), EC 2.1.1.132
   CO2 + 2 S-Adenosyl-homocysteine + 2 H+ + Precorrin 8 -> 2 S-Adenosyl-L-methionine + Precorrin 6B  (cytosol_0)
   Genes: unknown gene

12. S-Adenosyl-L-methionine:uroporphyrin-III C-methyltransferase (rxn02287_c0), EC 2.1.1.107
   2 S-Adenosyl-L-methionine + UroporphyrinogenIII -> 2 S-Adenosyl-homocysteine + 2 H+ + Precorrin 2  (cytosol_0)
   Genes: unknown gene

13. S-Adenosyl-L-methionine:precorrin-3B C17-methyltransferase (rxn03513_c0), EC 2.1.1.131
   S-Adenosyl-homocysteine + 2 H+ + Precorrin 4 -> S-Adenosyl-L-methionine + Precorrin 3B  (cytosol_0)
   Genes: unknown gene

14. Precorrin 5 <=> Precorrin 6X (rxn03534_c0), EC 2.1.1.152
   S-Adenosyl-homocysteine + Acetate + 2 H+ + Precorrin 6A -> H2O + S-Adenosyl-L-methionine + Precorrin 5  (cytosol_0)
   Genes: unknown gene

15. S-adenosyl-L-methionine:precorrin-4 C11 methyltransferase (rxn03514_c0), EC 2.1.1.133
   S-Adenosyl-homocysteine + H+ + Precorrin 5 -> S-Adenosyl-L-methionine + Precorrin 4  (cytosol_0)
   Genes: unknown gene

16. S-Adenosyl-L-methionine:precorrin-4 C20-methyltransferase (rxn02775_c0), EC 2.1.1.130
   S-Adenosyl-homocysteine + Precorrin 3A -> S-Adenosyl-L-methionine + H+ + Precorrin 2  (cytosol_0)
   Genes: unknown gene

17. S-Adenosyl-L-methionine:uroporphyrin-III C-methyltransferase (rxn02774_c0), EC 1.3.1.76
   NAD + Precorrin 2 -> NADH + H+ + Sirohydrochlorin  (cytosol_0)
   Genes: unknown gene

18. S-Adenosyl-L-methionine:uroporphyrin-III C-methyltransferase (rxn02056_c0), EC 4.99.1.4
   Sirohydrochlorin + Fe2+ -> 2 H+ + Siroheme  (cytosol_0)
   Genes: unknown gene

19. precorrin-6Y:NADP+ oxidoreductase (rxn03492_c0), EC 1.3.1.54
   NADP + Precorrin 6B -> NADPH + H+ + Precorrin 6A  (cytosol_0)
   Genes: unknown gene

20. Protoporphyrin ferro-lyase (rxn00224_c0), EC 4.99.1.1
   Heme + 2 H+ -> Protoporphyrin + Fe2+  (cytosol_0)
   Genes: unknown gene

21. Protoporphyrinogen-IX:oxygen oxidoreductase (rxn02304_c0), EC 1.3.3.4
   6 H2O + 2 Protoporphyrin -> 3 O2 + 2 ProtoporphyrinogenIX  (cytosol_0)
   Genes: unknown gene

22. coproporphyrinogen-III:S-adenosyl-L-methionine (rxn04704_c0), EC 1.3.98.3, 1.3.99.22
   2 CO2 + 2 L-Methionine + ProtoporphyrinogenIX + 2 5'-Deoxyadenosine -> 2 S-Adenosyl-L-methionine + CoproporphyrinogenIII  (cytosol_0)
   Genes: unknown gene

23. Uroporphyrinogen-III carboxy-lyase (rxn02288_c0), EC 4.1.1.37
   4 CO2 + CoproporphyrinogenIII -> 4 H+ + UroporphyrinogenIII  (cytosol_0)
   Genes: unknown gene

24. Nicotinate-nucleotide:dimethylbenzimidazole (rxn02897_c0), EC 2.4.2.21
   Nicotinate ribonucleotide + Dimethylbenzimidazole -> H+ + Niacin + alpha-Ribazole 5'-phosphate  (cytosol_0)
   Genes: unknown gene

25. alpha-ribazole 5-phosphate phosphatase (rxn03150_c0), EC 3.1.3.73
   H2O + alpha-Ribazole 5'-phosphate -> Phosphate + H+ + alpha-Ribazole  (cytosol_0)
   Genes: unknown gene